Tyrosine metabolism in Rhodococcus rhodochrous ATCC 21198
Subsystem of AGORA 1.03 Rhodococcus rhodochrous ATCC 21198, a genome-scale metabolic model of Rhodococcus rhodochrous ATCC 21198. It holds 18 reactions and 41 genes.

- 3,4-Dihydroxymandelaldehyde + H+ + NADH <=> 3,4-Dihydroxyphenylethyleneglycol + NAD+ in the cytosol. 3, 4-Dihydroxyphenylethyleneglycol:NAD+ Oxidoreductase (EC 1.1.1.1), encoded by g.214743.CDS.4709 or g.214743.CDS.1653 or g.214743.CDS.1992 or g.214743.CDS.293 or g.214743.CDS.3345 or g.214743.CDS.4234 or g.214743.CDS.3711 or g.214743.CDS.6008 or g.214743.CDS.1094 or g.214743.CDS.459 or g.214743.CDS.4187 or g.214743.CDS.4898 or g.214743.CDS.3010 or g.214743.CDS.3528 or g.214743.CDS.4718 or g.214743.CDS.777 or g.214743.CDS.1446 or g.214743.CDS.3011 or g.214743.CDS.3190.
- L-dopa + H+ => CO2 + dopaminium(1+) in the cytosol. 3-Hydroxy-L-Tyrosine Carboxy-Lyase (EC 4.1.1.28), encoded by g.214743.CDS.4056.
- 3-Hydroxyphenylacetate + H+ + NADH + O2 => (3,4-dihydroxyphenyl)acetate + H2O + NAD+ in the cytosol. 3-Hydroxyphenylacetate,NADH:oxygen oxidoreductase (3-hydroxylating), encoded by g.214743.CDS.6050 or g.214743.CDS.4942 or g.214743.CDS.2660.
- 5-Carboxymethyl-2-hydroxymuconate semialdehyde + H2O + NAD+ => 5-Carboxymethyl-2-hydroxymuconate + 2 H+ + NADH in the cytosol. 4 carboxy 2 hydroxymuconate 6 semialdehyde dehydrogenase, encoded by g.214743.CDS.1966.
- 4-hydroxyphenylacetate + H+ + NADH + O2 => (3,4-dihydroxyphenyl)acetate + H2O + NAD+ in the cytosol. 4-hydroxyphenylacetate,nadh[c]:oxygen oxidoreductase (3-hydroxylating), encoded by g.214743.CDS.2660 or g.214743.CDS.4942 or g.214743.CDS.6050.
- 5-Carboxy-2-oxohept-3-enedioate + H+ => 2-Hydroxyhepta-2-4-dienedioate + CO2 in the cytosol. 5 carboxy 2 oxohept 3 enedioate decarboxylation, encoded by g.214743.CDS.10.
- 2-Hydroxyhepta-2-4-dienedioate <=> 2-Oxohept-3-ene-1,7-dioate in the cytosol. 2-hydroxyhepta-2,4-diene-1,7-dioate isomerase, encoded by g.214743.CDS.10.
- 2-Oxohept-3-ene-1,7-dioate + H2O => 2,4-Dihydroxyhept-2-enedioate in the cytosol. 2-oxo-hept-3-ene-1,7-dioate hydratase (EC 4.2.1.-), encoded by g.214743.CDS.2425.
- L-Arogenate + NAD+ <=> CO2 + NADH + L-tyrosine in the cytosol. Arogenate dehydrogenase (NAD+), encoded by g.214743.CDS.5457.
- L-Arogenate + NADP+ <=> CO2 + NADPH + L-tyrosine in the cytosol. Arogenate dehydrogenase (NADP+), encoded by g.214743.CDS.5457.
- H+ + L-tyrosine => CO2 + tyraminium in the cytosol. L-Tyrosine Carboxy-Lyase (EC 4.1.1.25, 4.1.1.28), encoded by g.214743.CDS.4056.
- H2O + O2 + tyraminium => (4-hydroxyphenyl)acetaldehyde + Hydrogen peroxide + Ammonium in the cytosol. Tyramine:Oxygen Oxidoreductase (Deaminating) (Flavin-Containing) (Cytosol) (EC 1.4.3.21, 1.4.3.22, 1.4.3.4), encoded by g.214743.CDS.1968.
- 2-Oxoglutarate + L-tyrosine <=> 3-(4-hydroxyphenyl)pyruvate + L-glutamate(1-) in the cytosol. Tyrosine Transaminase (EC 2.6.1.1, 2.6.1.5, 2.6.1.57), encoded by (g.214743.CDS.3455 or g.214743.CDS.145 or g.214743.CDS.2893 or g.214743.CDS.5223 or g.214743.CDS.4431) or (g.214743.CDS.2379 and (g.214743.CDS.678 or g.214743.CDS.5193)).
- 3-(4-hydroxyphenyl)pyruvate + O2 => CO2 + homogentisate in the cytosol. 4-Hydroxyphenylpyruvate:Oxygen Oxidoreductase (EC 1.13.11.27), encoded by (g.214743.CDS.701 or g.214743.CDS.4988) or (g.214743.CDS.4988 or g.214743.CDS.701).
- homogentisate + O2 => 4-maleylacetoacetate + H+ in the cytosol. Homogentisate:Oxygen 1, 2-Oxidoreductase (Decyclizing) (EC 1.13.11.5), encoded by g.214743.CDS.1397.
- Oxidized ferredoxin + H2O + methylammonium => formaldehyde + Reduced ferredoxin + Ammonium in the cytosol. Methylamine:(acceptor) oxidoreductase (deaminating), encoded by g.214743.CDS.4519.
- NAD+ + Prephenate => 3-(4-hydroxyphenyl)pyruvate + CO2 + NADH in the cytosol. prephenate dehydrogenase (EC 1.3.1.12), encoded by g.214743.CDS.4715.
- NADP+ + Prephenate => 3-(4-hydroxyphenyl)pyruvate + CO2 + NADPH in the cytosol. PrephenateNADP+ oxidoreductase(decarboxylating) (EC 1.3.1.13), encoded by g.214743.CDS.4715.

Genes: g.214743.CDS.4709, g.214743.CDS.1653, g.214743.CDS.1992, g.214743.CDS.293, g.214743.CDS.3345, g.214743.CDS.4234, g.214743.CDS.3711, g.214743.CDS.6008, g.214743.CDS.1094, g.214743.CDS.459, g.214743.CDS.4187, g.214743.CDS.4898, g.214743.CDS.3010, g.214743.CDS.3528, g.214743.CDS.4718, g.214743.CDS.777, g.214743.CDS.1446, g.214743.CDS.3011, g.214743.CDS.3190, g.214743.CDS.701, g.214743.CDS.4988, g.214743.CDS.4056, g.214743.CDS.6050, g.214743.CDS.4942, g.214743.CDS.2660, g.214743.CDS.1966, g.214743.CDS.10, g.214743.CDS.1397, g.214743.CDS.5457, g.214743.CDS.4519, g.214743.CDS.2425, g.214743.CDS.4715, g.214743.CDS.1968, g.214743.CDS.3455, g.214743.CDS.145, g.214743.CDS.2893, g.214743.CDS.5223, g.214743.CDS.4431, g.214743.CDS.2379, g.214743.CDS.678, g.214743.CDS.5193